SRR9220403.asm1 (Gibbons-Lab/2021_microbiome_course_data): Alternate Carbon and Nitrogen source, Dipeptide Metabolism
Organism: an organism or community that the file does not name
14 reactions and 2 genes.
The model file names no subsystems; reactions are grouped by the subsystem or pathway that their identifiers have in BiGG, VMH, KEGG or MetaCyc, so a group may be only a fragment of its pathway.

1. 1 Pyrroline 2 carboxylate cyclation
   5-Amino-2-oxopentanoate ⇌ 1-Pyrroline-2-carboxylate + H2O + H+  (cytosol)
   Genes: none (spontaneous)

2. Aminopeptidase  Ala His
   L alaninylhistidine + H2O → L-Alanine + L-Histidine  (cytosol)
   Genes: k141_54_24 or k141_676_8

3. Aminopeptidase  Ala Leu
   L alaninylleucine + H2O → L-Alanine + L-Leucine  (cytosol)
   Genes: k141_54_24 or k141_676_8

4. Hydrolysis of Leucylleucine in the small intestine for cellular uptake, EC 3.4.13
   H2O + Leucylleucine ⇌ 2 L-Leucine  (cytosol)
   Genes: k141_54_24 or k141_676_8

5. Aminopeptidase  Ala Thr
   L alaninylthreonine + H2O → L-Alanine + L-Threonine  (cytosol)
   Genes: k141_54_24 or k141_676_8

6. Aminopeptidase  Ala Trp
   L alaninyltryptophan + H2O → L-Alanine + L-Tryptophan  (cytosol)
   Genes: k141_54_24 or k141_676_8

7. Aminopeptidase  Gly Gln
   L glycinylglutamine + H2O → L-Glutamine + Glycine  (cytosol)
   Genes: k141_54_24 or k141_676_8

8. Aminopeptidase  Gly Glu
   L glycinylglutamate + H2O → L-Glutamate + Glycine  (cytosol)
   Genes: k141_54_24 or k141_676_8

9. Aminopeptidase  Gly Met
   L Glycinylmethionine + H2O → Glycine + L-Methionine  (cytosol)
   Genes: k141_54_24 or k141_676_8

10. Aminopeptidase  Gly Ser
   L glycinylserine + H2O → Glycine + L-Serine  (cytosol)
   Genes: k141_54_24 or k141_676_8

11. Aminopeptidase  His Gly
   H2O + L histidinylglycine → Glycine + L-Histidine  (cytosol)
   Genes: k141_54_24 or k141_676_8

12. Aminopeptidase  His His
   H2O + L histidinylhistidine → 2 L-Histidine  (cytosol)
   Genes: k141_54_24 or k141_676_8

13. Hydrolysis of glycylycine for uptake
   Glycylglycine + H2O → 2 Glycine  (cytosol)
   Genes: k141_54_24 or k141_676_8

14. Hydrolysis of glycylphenylalanine, EC 3.4.11.2
   Glycylphenylalanine + H2O → Glycine + L-Phenylalanine  (cytosol)
   Genes: k141_54_24 or k141_676_8

Genes: k141_54_24, k141_676_8